Aminobenzoate degradation in Escherichia coli 2780750
Subsystem of AGORA2 Escherichia coli 2780750, a genome-scale metabolic model of Escherichia coli 2780750, version 2.01. It holds 6 reactions and 7 genes.

1. 4 hydroxybenzoate carboxy lyase phenol forming (4HBZCL)
   4-hydroxybenzoate + H+ <-> CO2 + Phenol  (cytosol)
   Genes: EC2780750_RS22910

2. 4-Nitrophenyl phosphate phosphohydrolase (4NTPPH2), EC 3.1.3.1, 3.1.3.2, 3.1.3.41
   4-nitrophenyl phosphate(2-) + H2O -> H+ + phosphate + 4-Hydroxynitrobenzene, p-Nitrophenol  (cytosol)
   Genes: (EC2780750_RS02625 or WP_001402062.1) or WP_000114275.1

3. ATP:anthranilate N-adenylyltransferase (AAT)
   anthranilate + ATP <-> N-Adenylylanthranilate + Diphosphate  (cytosol)
   Genes: EC2780750_RS01370

4. 4-aminobenzoate,NADPH:oxygen oxidoreductase (1-hydroxylating, decarboxylating) (ABZOOR)
   4-Aminobenzoate + 2 H+ + NADPH + O2 -> 4-Aminophenol + CO2 + H2O + NADP+  (cytosol)
   Genes: EC2780750_RS00225

5. 4-aminobenzoate,NADH:oxygen oxidoreductase (1-hydroxylating, decarboxylating) (ABZOR)
   4-Aminobenzoate + 2 H+ + NADH + O2 -> 4-Aminophenol + CO2 + H2O + NAD+  (cytosol)
   Genes: EC2780750_RS00225

6. Acylamide aminohydrolase (BZAMAH), EC 3.5.1.4
   Benzamide + H2O -> benzoate + Ammonium  (cytosol)
   Genes: EC2780750_RS01615

Genes: EC2780750_RS22910, EC2780750_RS02625, WP_001402062.1, WP_000114275.1, EC2780750_RS01370, EC2780750_RS00225, EC2780750_RS01615